One subsystem of EMBL GEMs Oceanobacillus caeni HM6, a genome-scale metabolic model of Oceanobacillus caeni HM6: 3 reactions and 5 genes.
The model file names no subsystems; reactions are grouped by the subsystem or pathway that their identifiers have in BiGG, VMH, KEGG or MetaCyc, so a group may be only a fragment of its pathway.

1. Alcohol dehydrogenase  glycerol  NADP, EC 1.1.1.72
   D-Glyceraldehyde + H+ + NADPH → Glycerol + NADP+  (cytosol)
   Genes: WP_047183887.1 or WP_060667793.1

2. Dihydroxyacetone kinase, EC 2.7.1.29
   ATP + Dihydroxyacetone → ADP + Dihydroxyacetone phosphate + H+  (cytosol)
   Genes: WP_047185620.1 or WP_060667667.1

3. D-Glyceraldehyde dehydrogenase, EC 1.2.1.3
   D-Glyceraldehyde + H2O + NAD+ → (R)-Glycerate + 2 H+ + NADH  (cytosol)
   Genes: WP_047186619.1

Subsystem: Glycerolipid metabolism